One subsystem of SRR9274971.asm1 (Gibbons-Lab/2021_microbiome_course_data), a genome-scale metabolic model of an organism or community that the file does not name: 11 reactions and 5 genes.
The model file names no subsystems; reactions are grouped by the subsystem or pathway that their identifiers have in BiGG, VMH, KEGG or MetaCyc, so a group may be only a fragment of its pathway.

- H+ + 2 NADPH + 2 4 6 Trinitrotoluene => 4 Hydroxylamino 2 6 dinitrotoluene + H2O + 2 NADP+ in the cytosol. TNT nitroreductase 4 Hydroxylamino 2 6 dinitrotoluene, encoded by k141_589_41 or k141_699_4.
- 4 Hydroxylamino 2 6 dinitrotoluene + 2 4 6 trinitrotoluene Meisenheimer dihydride complex => N N bis 3 5 dinitrotolyl amine + H2O + Nitrite in the cytosol. 2 4 6 dinitrotoluene meisenheimer dihydrideTNT derived hydroxylamines condensation, spontaneous (no gene).
- N N bis 3 5 dinitrotolyl amine [cytosol] + H+ [periplasm] => N N bis 3 5 dinitrotolyl amine [extracellular space] + H+ [cytosol]. N N bis 3 5 dinitrotolyl  amine extrusion pump, encoded by k141_443_19 and k141_935_4.
- H+ + 2 NADH + 2 4 6 Trinitrotoluene => 4 Hydroxylamino 2 6 dinitrotoluene + H2O + 2 NAD+ in the cytosol. TNT nitroreductase 4 Hydroxylamino 2 6 dinitrotoluene, encoded by k141_523_4 or k141_699_4.
- H+ + 2 NADPH + 2 4 6 Trinitrotoluene => 2 Hydroxylamino 4 6 dinitrotoluene + H2O + 2 NADP+ in the cytosol. TNT nitroreductase 2 Hydroxylamino 4 6 dinitrotoluene, encoded by k141_589_41 or k141_699_4.
- 2 Hydroxylamino 4 6 dinitrotoluene + 2 4 6 trinitrotoluene Meisenheimer dihydride complex => N 2 methyl 3 5 dinitrophenyl 4 methyl 3 5 dinitroaniline + H2O + Nitrite in the cytosol. 2 4 6 dinitrotoluene meisenheimer dihydrideTNT derived hydroxylamines condensation, spontaneous (no gene).
- N 2 methyl 3 5 dinitrophenyl 4 methyl 3 5 dinitroaniline [cytosol] + H+ [periplasm] => N 2 methyl 3 5 dinitrophenyl 4 methyl 3 5 dinitroaniline [extracellular space] + H+ [cytosol]. N  2 methyl 3 5 dinitrophenyl  4 methyl 3 5 dinitroaniline extrusion pump, encoded by k141_443_19 and k141_935_4.
- H+ + 2 NADH + 2 4 6 Trinitrotoluene => 2 Hydroxylamino 4 6 dinitrotoluene + H2O + 2 NAD+ in the cytosol. TNT nitroreductase 2 Hydroxylamino 4 6 dinitrotoluene, encoded by k141_699_4.
- H+ + NADPH + 2 2 4 6 Trinitrotoluene => NADP+ + 2 2 4 6 Trinitrotoluene Meisenheimer monohydride complex in the cytosol. TNT nitroreductase Meisenheimer monohydride complex forming, encoded by k141_699_4.
- H+ + NADPH + 2 2 4 6 Trinitrotoluene Meisenheimer monohydride complex => NADP+ + 2 2 4 6 trinitrotoluene Meisenheimer dihydride complex in the cytosol. TNT nitroreductase Meisenheimer dihydride complex forming, encoded by k141_699_4.
- H+ [periplasm] + 2 4 6 Trinitrotoluene [cytosol] => H+ [cytosol] + 2 4 6 Trinitrotoluene [extracellular space]. 2 4 6 trinitrotoluene extrusion pump, encoded by k141_443_19 and k141_935_4.

Subsystem: Xenobiotic tolerance